Pathway: Metabolic pathways - Trueperella bernardiae (part 2 of 4)
KEGG pathway tber01100
Organism: Trueperella bernardiae (Prokaryotes > Bacteria > Actinomycetota > Trueperella)
The steps and any description are KEGG's general ones. This genome's genes are matched to them by orthology.
Only part of this genome's gene assignments is listed here.

Leucine biosynthesis, 2-oxoisovalerate => 2-oxoisocaproate (module M00432, complete in this genome):
3) (2R,3S)-3-Isopropylmalate <=> 4-Methyl-2-oxopentanoate. (2R,3S)-3-Isopropylmalate + NAD+ <=> (2S)-2-Isopropyl-3-oxosuccinate + NADH + H+ (R04426, EC 1.1.1.85). Catalysed by 3-isopropylmalate dehydrogenase: QPC17_06345. Then: 4-Methyl-2-oxopentanoate + CO2 <=> (2S)-2-Isopropyl-3-oxosuccinate (R01652). Non-enzymatic.

dTDP-L-Rha biosynthesis, Glc-1P => dTDP-L-Rha (module M00793, complete in this genome):
1) D-Glucose 1-phosphate <=> dTDP-glucose. dTTP + D-Glucose 1-phosphate <=> Diphosphate + dTDP-glucose (R02328, EC 2.7.7.24). Catalysed by glucose-1-phosphate thymidylyltransferase: rfbA (QPC17_01705).
2) dTDP-glucose <=> dTDP-4-oxo-6-deoxy-D-glucose. dTDP-glucose <=> dTDP-4-oxo-6-deoxy-D-glucose + H2O (R06513, EC 4.2.1.46). Catalysed by dTDP-glucose 4,6-dehydratase: rfbB (QPC17_01565).
3) dTDP-4-oxo-6-deoxy-D-glucose <=> dTDP-4-dehydro-beta-L-rhamnose (R06514, EC 5.1.3.13). Catalysed by dTDP-4-dehydrorhamnose 3,5-epimerase: rfbC (QPC17_05055).
4) dTDP-4-dehydro-beta-L-rhamnose <=> dTDP-L-rhamnose. dTDP-L-rhamnose + NADP+ <=> dTDP-4-dehydro-beta-L-rhamnose + NADPH + H+ (R02777, EC 1.1.1.133). Catalysed by dTDP-4-dehydrorhamnose reductase: rfbD (QPC17_01695).

Lipoic acid biosynthesis, plants and bacteria, octanoyl-ACP => dihydrolipoyl-E2/H (module M00881, complete in this genome):
1) Octanoyl-[acp] <=> [Lipoyl-carrier protein E2]-N6-octanoyl-L-lysine. Octanoyl-[acp] + Lipoyl-carrier protein E2 <=> [Lipoyl-carrier protein E2]-N6-octanoyl-L-lysine + Acyl-carrier protein (R12427, EC 2.3.1.181). Catalysed by lipoyl(octanoyl) transferase: lipB (QPC17_01440).
2) [Lipoyl-carrier protein E2]-N6-octanoyl-L-lysine <=> Enzyme N6-(dihydrolipoyl)lysine. [Lipoyl-carrier protein E2]-N6-octanoyl-L-lysine + [Fe-S] cluster scaffold protein carrying a [4Fe-4S]2+ cluster + 2 S-Adenosyl-L-methionine + 2 Reduced [2Fe-2S] ferredoxin + 8 H+ <=> Enzyme N6-(dihydrolipoyl)lysine + [Fe-S] cluster scaffold protein + 2 Hydrogen sulfide + 4 Fe2+ + 2 L-Methionine + 2 5'-Deoxyadenosine + 2 Oxidized [2Fe-2S] ferredoxin (R12423, EC 2.8.1.8). Catalysed by lipoyl synthase: lipA (QPC17_01435).
3) From the substrate of step 1: Octanoyl-[acp] <=> [Glycine cleavage system H]-N6-octanoyl-L-lysine. Octanoyl-[acp] + Glycine cleavage system H <=> [Glycine cleavage system H]-N6-octanoyl-L-lysine + Acyl-carrier protein (R12428, EC 2.3.1.181). Catalysed by lipoyl(octanoyl) transferase: lipB.
4) [Glycine cleavage system H]-N6-octanoyl-L-lysine <=> Dihydrolipoylprotein. [Glycine cleavage system H]-N6-octanoyl-L-lysine + [Fe-S] cluster scaffold protein carrying a [4Fe-4S]2+ cluster + 2 S-Adenosyl-L-methionine + 2 Reduced [2Fe-2S] ferredoxin + 8 H+ <=> Dihydrolipoylprotein + [Fe-S] cluster scaffold protein + 2 Hydrogen sulfide + 4 Fe2+ + 2 L-Methionine + 2 5'-Deoxyadenosine + 2 Oxidized [2Fe-2S] ferredoxin (R12424, EC 2.8.1.8). Catalysed by lipoyl synthase: lipA.

Serine biosynthesis, glycerate-3P => serine (module M00020, complete in this genome):
1) 3-Phospho-D-glycerate <=> 3-Phosphonooxypyruvate. 3-Phospho-D-glycerate + NAD+ <=> 3-Phosphonooxypyruvate + NADH + H+ (R01513, EC 1.1.1.95). Catalysed by D-3-phosphoglycerate dehydrogenase / 2-oxoglutarate reductase: serA (QPC17_03305).
2) 3-Phosphonooxypyruvate <=> O-Phospho-L-serine. O-Phospho-L-serine + 2-Oxoglutarate <=> 3-Phosphonooxypyruvate + L-Glutamate (R04173, EC 2.6.1.52). Catalysed by phosphoserine aminotransferase: serC (QPC17_00390).
3) O-Phospho-L-serine <=> L-Serine. O-Phospho-L-serine + H2O <=> L-Serine + Orthophosphate (R00582, EC 3.1.3.3). Catalysed by phosphoserine phosphatase: serB (QPC17_04750).

Coenzyme A biosynthesis, pantothenate => CoA (module M00120, complete in this genome):
1) Pantothenate <=> D-4'-Phosphopantothenate. ATP + Pantothenate <=> ADP + D-4'-Phosphopantothenate (R03018, EC 2.7.1.33). Catalysed by type I pantothenate kinase: coaA (QPC17_02160).
2) D-4'-Phosphopantothenate <=> (R)-4'-Phosphopantothenoyl-L-cysteine. Reaction R04230 or R04231.
3) (R)-4'-Phosphopantothenoyl-L-cysteine <=> Pantetheine 4'-phosphate. Reaction R03269.
4) Pantetheine 4'-phosphate <=> Dephospho-CoA. ATP + Pantetheine 4'-phosphate <=> Diphosphate + Dephospho-CoA (R03035, EC 2.7.7.3). Catalysed by pantetheine-phosphate adenylyltransferase: coaD (QPC17_05570).
5) Dephospho-CoA <=> CoA. ATP + Dephospho-CoA <=> ADP + CoA (R00130, EC 2.7.1.24). Catalysed by dephospho-CoA kinase: coaE (QPC17_04510).

Pyruvate oxidation, pyruvate => acetyl-CoA (module M00307, complete in this genome):
1) Pyruvate + Thiamin diphosphate => 2-(alpha-Hydroxyethyl)thiamine diphosphate. Pyruvate + Thiamin diphosphate <=> 2-(alpha-Hydroxyethyl)thiamine diphosphate + CO2 (R00014, EC 1.2.4.1, 2.2.1.6). Catalysed by pyruvate dehydrogenase E1 component: aceE (QPC17_03605); acetolactate synthase I/II/III large subunit: QPC17_06365; acetolactate synthase I/III small subunit: ilvN.
2) 2-(alpha-Hydroxyethyl)thiamine diphosphate + Enzyme N6-(lipoyl)lysine <=> [Dihydrolipoyllysine-residue acetyltransferase] S-acetyldihydrolipoyllysine + Thiamin diphosphate (R03270, EC 1.2.4.1). Catalysed by pyruvate dehydrogenase E1 component: aceE.
3) [Dihydrolipoyllysine-residue acetyltransferase] S-acetyldihydrolipoyllysine => Acetyl-CoA + Enzyme N6-(dihydrolipoyl)lysine. Acetyl-CoA + Enzyme N6-(dihydrolipoyl)lysine <=> CoA + [Dihydrolipoyllysine-residue acetyltransferase] S-acetyldihydrolipoyllysine (R02569, EC 2.3.1.12). Catalysed by pyruvate dehydrogenase E2 component (dihydrolipoyllysine-residue acetyltransferase): sucB (QPC17_03740).
  Alternative to steps 1-3: Pyruvate <=> Acetyl-CoA. Pyruvate + CoA + NAD+ <=> Acetyl-CoA + CO2 + NADH + H+ (R00209, EC 1.2.1.104). Catalysed by pyruvate dehydrogenase E1 component: aceE; dihydrolipoyl dehydrogenase: lpdA; pyruvate dehydrogenase E2 component (dihydrolipoyllysine-residue acetyltransferase): sucB. Alternatively: 2 Reduced ferredoxin + Acetyl-CoA + CO2 + 2 H+ <=> 2 Oxidized ferredoxin + Pyruvate + CoA (R01196, EC 1.2.7.1). Catalysed by pyruvate ferredoxin oxidoreductase alpha subunit: QPC17_05040; pyruvate ferredoxin oxidoreductase beta subunit: QPC17_05035; pyruvate ferredoxin oxidoreductase gamma subunit: QPC17_05045.
4) Enzyme N6-(dihydrolipoyl)lysine <=> Enzyme N6-(lipoyl)lysine. Reaction R07618 (lpdA), as in step 3 of module M00011.

Cysteine biosynthesis, serine => cysteine (module M00021, complete in this genome):
1) L-Serine <=> O-Acetyl-L-serine. L-Serine + Acetyl-CoA <=> O-Acetyl-L-serine + CoA (R00586, EC 2.3.1.30). Catalysed by serine O-acetyltransferase: cysE (QPC17_06215).
2) O-Acetyl-L-serine + Hydrogen sulfide <=> L-Cysteine. O-Acetyl-L-serine + Hydrogen sulfide <=> L-Cysteine + Acetate (R00897, EC 2.5.1.47). Catalysed by cysteine synthase: cysK (QPC17_06210).

Phosphate acetyltransferase-acetate kinase pathway, acetyl-CoA => acetate (module M00579, complete in this genome):
1) Acetyl-CoA <=> Acetyl phosphate. Acetyl-CoA + Orthophosphate <=> CoA + Acetyl phosphate (R00230, EC 2.3.1.8). Catalysed by phosphate acetyltransferase: pta (QPC17_02355).
2) Acetyl phosphate <=> Acetate. ATP + Acetate <=> ADP + Acetyl phosphate (R00315, EC 2.7.2.1). Catalysed by acetate kinase: QPC17_02350.

Pentose phosphate pathway (Pentose phosphate cycle) (module M00004, partly present):
1) beta-D-Glucose 6-phosphate <=> D-Glucono-1,5-lactone 6-phosphate. beta-D-Glucose 6-phosphate + NADP+ <=> D-Glucono-1,5-lactone 6-phosphate + NADPH + H+ (R02736, EC 1.1.1.363, 1.1.1.49). Catalysed by glucose-6-phosphate 1-dehydrogenase: zwf (QPC17_04435). Alternatively: beta-D-Glucose 6-phosphate + NAD+ <=> D-Glucono-1,5-lactone 6-phosphate + NADH + H+ (R10907, EC 1.1.1.363). Catalysed by glucose-6-phosphate 1-dehydrogenase: zwf.
2) D-Glucono-1,5-lactone 6-phosphate <=> 6-Phospho-D-gluconate. Reaction R02035.
3) 6-Phospho-D-gluconate <=> D-Ribulose 5-phosphate. 6-Phospho-D-gluconate + NADP+ <=> D-Ribulose 5-phosphate + CO2 + NADPH + H+ (R01528, EC 1.1.1.44). Catalysed by 6-phosphogluconate dehydrogenase: gndA (QPC17_09390). Alternatively: 6-Phospho-D-gluconate + NAD+ <=> D-Ribulose 5-phosphate + CO2 + NADH + H+ (R10221, EC 1.1.1.343). Catalysed by 6-phosphogluconate dehydrogenase: gndA.
4) D-Ribulose 5-phosphate <=> D-Xylulose 5-phosphate. Reaction R01529 (rpe), as in step 4 of module M00007.
5) From the product of step 3: D-Ribulose 5-phosphate <=> D-Ribose 5-phosphate. Reaction R01056 (QPC17_07510), as in step 5 of module M00007.
6) D-Ribose 5-phosphate + D-Xylulose 5-phosphate <=> Sedoheptulose 7-phosphate + D-Glyceraldehyde 3-phosphate. Reaction R01641 (tkt), as in step 3 of module M00007.
7) Sedoheptulose 7-phosphate + D-Glyceraldehyde 3-phosphate <=> D-Erythrose 4-phosphate + D-Fructose 6-phosphate. Reaction R08575 (tal), as in step 2 of module M00007.
8) D-Erythrose 4-phosphate + D-Xylulose 5-phosphate <=> D-Fructose 6-phosphate + D-Glyceraldehyde 3-phosphate. Reaction R01067 (tkt), as in step 1 of module M00007.
9) D-Fructose 6-phosphate <=> alpha-D-Glucose 6-phosphate. Reaction R13199 (pgi), as in step 2 of module M00001.
10) alpha-D-Glucose 6-phosphate <=> beta-D-Glucose 6-phosphate (R02739, EC 5.1.3.15, 5.3.1.9). Catalysed by glucose-6-phosphate 1-epimerase: QPC17_09185; glucose-6-phosphate isomerase: pgi.

De novo purine biosynthesis, PRPP + glutamine => IMP (module M00048, partly present):
1) 5-Phospho-alpha-D-ribose 1-diphosphate + L-Glutamine <=> 5-Phosphoribosylamine. 5-Phosphoribosylamine + Diphosphate + L-Glutamate <=> L-Glutamine + 5-Phospho-alpha-D-ribose 1-diphosphate + H2O (R01072, EC 2.4.2.14). Catalysed by amidophosphoribosyltransferase: purF (QPC17_02265).
2) 5-Phosphoribosylamine <=> 5'-Phosphoribosylglycinamide. ATP + 5-Phosphoribosylamine + Glycine <=> ADP + Orthophosphate + 5'-Phosphoribosylglycinamide (R04144, EC 6.3.4.13). Catalysed by phosphoribosylamine---glycine ligase: purD (QPC17_02280).
3) 5'-Phosphoribosylglycinamide <=> 5'-Phosphoribosyl-N-formylglycinamide. 10-Formyltetrahydrofolate + 5'-Phosphoribosylglycinamide <=> Tetrahydrofolate + 5'-Phosphoribosyl-N-formylglycinamide (R04325, EC 2.1.2.2). Catalysed by phosphoribosylglycinamide formyltransferase 1: purN (QPC17_02275).
4) 5'-Phosphoribosyl-N-formylglycinamide <=> 2-(Formamido)-N1-(5'-phosphoribosyl)acetamidine. ATP + 5'-Phosphoribosyl-N-formylglycinamide + L-Glutamine + H2O <=> ADP + Orthophosphate + 2-(Formamido)-N1-(5'-phosphoribosyl)acetamidine + L-Glutamate (R04463, EC 6.3.5.3). Catalysed by phosphoribosylformylglycinamidine synthase: QPC17_02285.
5) 2-(Formamido)-N1-(5'-phosphoribosyl)acetamidine <=> Aminoimidazole ribotide. ATP + 2-(Formamido)-N1-(5'-phosphoribosyl)acetamidine <=> ADP + Orthophosphate + Aminoimidazole ribotide (R04208, EC 6.3.3.1). Catalysed by phosphoribosylformylglycinamidine cyclo-ligase: purM (QPC17_02270).
6) Aminoimidazole ribotide <=> 5-Carboxyamino-1-(5-phospho-D-ribosyl)imidazole. Reaction R07404.
7) 5-Carboxyamino-1-(5-phospho-D-ribosyl)imidazole <=> 1-(5-Phospho-D-ribosyl)-5-amino-4-imidazolecarboxylate (R07405, EC 5.4.99.18). Catalysed by 5-(carboxyamino)imidazole ribonucleotide mutase: purE (QPC17_02255).
8) 1-(5-Phospho-D-ribosyl)-5-amino-4-imidazolecarboxylate <=> 1-(5'-Phosphoribosyl)-5-amino-4-(N-succinocarboxamide)-imidazole. ATP + 1-(5-Phospho-D-ribosyl)-5-amino-4-imidazolecarboxylate + L-Aspartate <=> ADP + Orthophosphate + 1-(5'-Phosphoribosyl)-5-amino-4-(N-succinocarboxamide)-imidazole (R04591, EC 6.3.2.6). Catalysed by phosphoribosylaminoimidazole-succinocarboxamide synthase: QPC17_02260, QPC17_07790.
9) 1-(5'-Phosphoribosyl)-5-amino-4-(N-succinocarboxamide)-imidazole <=> 1-(5'-Phosphoribosyl)-5-amino-4-imidazolecarboxamide. 1-(5'-Phosphoribosyl)-5-amino-4-(N-succinocarboxamide)-imidazole <=> Fumarate + 1-(5'-Phosphoribosyl)-5-amino-4-imidazolecarboxamide (R04559, EC 4.3.2.2). Catalysed by adenylosuccinate lyase: purB.
10) 1-(5'-Phosphoribosyl)-5-amino-4-imidazolecarboxamide <=> 1-(5'-Phosphoribosyl)-5-formamido-4-imidazolecarboxamide. 10-Formyltetrahydrofolate + 1-(5'-Phosphoribosyl)-5-amino-4-imidazolecarboxamide <=> Tetrahydrofolate + 1-(5'-Phosphoribosyl)-5-formamido-4-imidazolecarboxamide (R04560, EC 2.1.2.3). Catalysed by phosphoribosylaminoimidazolecarboxamide formyltransferase / IMP cyclohydrolase: purH (QPC17_02405).
11) 1-(5'-Phosphoribosyl)-5-formamido-4-imidazolecarboxamide <=> IMP. IMP + H2O <=> 1-(5'-Phosphoribosyl)-5-formamido-4-imidazolecarboxamide (R01127, EC 3.5.4.10). Catalysed by phosphoribosylaminoimidazolecarboxamide formyltransferase / IMP cyclohydrolase: purH.

Gluconeogenesis, oxaloacetate => fructose-6P (module M00003, partly present):
1) Oxaloacetate <=> Phosphoenolpyruvate. GTP + Oxaloacetate <=> GDP + Phosphoenolpyruvate + CO2 (R00431, EC 4.1.1.32). Catalysed by phosphoenolpyruvate carboxykinase (GTP): QPC17_00535, QPC17_07795. Alternatively: ITP + Oxaloacetate <=> IDP + Phosphoenolpyruvate + CO2 (R00726, EC 4.1.1.32). Catalysed by phosphoenolpyruvate carboxykinase (GTP): QPC17_00535, QPC17_07795.
2) Phosphoenolpyruvate <=> 2-Phospho-D-glycerate. Reaction R00658 (eno), as in step 9 of module M00001.
3) 2-Phospho-D-glycerate <=> 3-Phospho-D-glycerate. Reaction R01518 (QPC17_08230), as in step 8 of module M00001.
4) 3-Phospho-D-glycerate <=> 3-Phospho-D-glyceroyl phosphate. Reaction R01512 (QPC17_04455), as in step 7 of module M00001.
5) 3-Phospho-D-glyceroyl phosphate <=> D-Glyceraldehyde 3-phosphate. Reaction R01061 (gap), as in step 6 of module M00001.
6) D-Glyceraldehyde 3-phosphate <=> Glycerone phosphate. Reaction R01015 (tpiA), as in step 5 of module M00001.
7) Glycerone phosphate + D-Glyceraldehyde 3-phosphate <=> D-Fructose 1,6-bisphosphate. Reaction R01068 (fbaA), as in step 4 of module M00001.
8) D-Fructose 1,6-bisphosphate <=> D-Fructose 6-phosphate. Reaction R00762.

Methionine biosynthesis, aspartate => homoserine => methionine (module M00017, partly present):
1) L-Aspartate <=> 4-Phospho-L-aspartate. Reaction R00480 (QPC17_00015), as in step 1 of module M00526.
2) 4-Phospho-L-aspartate <=> L-Aspartate 4-semialdehyde. Reaction R02291 (QPC17_00020), as in step 2 of module M00526.
3) L-Aspartate 4-semialdehyde <=> L-Homoserine. Reaction R01773 (QPC17_06810), as in step 3 of module M00018. Alternatively: Reaction R01775 (QPC17_06810), as in step 3 of module M00018.
4) L-Homoserine <=> O-Succinyl-L-homoserine. Succinyl-CoA + L-Homoserine <=> CoA + O-Succinyl-L-homoserine (R01777, EC 2.3.1.46). Catalysed by homoserine O-acetyltransferase/O-succinyltransferase: QPC17_07365.
5) O-Succinyl-L-homoserine <=> L-Cystathionine. Reaction R03260.
6) From the product of step 3: L-Homoserine <=> O-Phospho-L-homoserine. Reaction R01771 (thrB), as in step 4 of module M00018.
7) O-Phospho-L-homoserine <=> L-Cystathionine. Reaction R13363.
8) L-Cystathionine <=> L-Homocysteine. Reaction R01286.
9) L-Homocysteine <=> L-Methionine. 5-Methyltetrahydropteroyltri-L-glutamate + L-Homocysteine <=> Tetrahydropteroyltri-L-glutamate + L-Methionine (R04405, EC 2.1.1.14). Catalysed by 5-methyltetrahydropteroyltriglutamate--homocysteine methyltransferase: metE (QPC17_06635).

Shikimate pathway, phosphoenolpyruvate + erythrose-4P => chorismate (module M00022, partly present):
1) Phosphoenolpyruvate + D-Erythrose 4-phosphate <=> 2-Dehydro-3-deoxy-D-arabino-heptonate 7-phosphate. Phosphoenolpyruvate + D-Erythrose 4-phosphate + H2O <=> 2-Dehydro-3-deoxy-D-arabino-heptonate 7-phosphate + Orthophosphate (R01826, EC 2.5.1.54). Catalysed by 3-deoxy-7-phosphoheptulonate synthase: QPC17_03825.
2) 2-Dehydro-3-deoxy-D-arabino-heptonate 7-phosphate <=> 3-Dehydroquinate. 2-Dehydro-3-deoxy-D-arabino-heptonate 7-phosphate <=> 3-Dehydroquinate + Orthophosphate (R03083, EC 4.2.3.4). Catalysed by shikimate kinase / 3-dehydroquinate synthase: aroB (QPC17_04205).
3) 3-Dehydroquinate <=> 3-Dehydroshikimate. 3-Dehydroquinate <=> 3-Dehydroshikimate + H2O (R03084, EC 4.2.1.10). Catalysed by 3-dehydroquinate dehydratase I: aroD (QPC17_09510).
4) 3-Dehydroshikimate <=> Shikimate. Reaction R02413.
5) Shikimate <=> Shikimate 3-phosphate. ATP + Shikimate <=> ADP + Shikimate 3-phosphate (R02412, EC 2.7.1.71). Catalysed by shikimate kinase: QPC17_04210; shikimate kinase / 3-dehydroquinate synthase: aroB.
6) Shikimate 3-phosphate <=> 5-O-(1-Carboxyvinyl)-3-phosphoshikimate. Phosphoenolpyruvate + Shikimate 3-phosphate <=> Orthophosphate + 5-O-(1-Carboxyvinyl)-3-phosphoshikimate (R03460, EC 2.5.1.19). Catalysed by 3-phosphoshikimate 1-carboxyvinyltransferase: aroA (QPC17_06955).
7) 5-O-(1-Carboxyvinyl)-3-phosphoshikimate <=> Chorismate. 5-O-(1-Carboxyvinyl)-3-phosphoshikimate <=> Chorismate + Orthophosphate (R01714, EC 4.2.3.5). Catalysed by chorismate synthase: aroC (QPC17_04200).

C5 isoprenoid biosynthesis, non-mevalonate pathway (module M00096, partly present):
1) D-Glyceraldehyde 3-phosphate + Pyruvate <=> 1-Deoxy-D-xylulose 5-phosphate. Pyruvate + D-Glyceraldehyde 3-phosphate <=> 1-Deoxy-D-xylulose 5-phosphate + CO2 (R05636, EC 2.2.1.7). Catalysed by 1-deoxy-D-xylulose-5-phosphate synthase: dxs (QPC17_03950).
2) 1-Deoxy-D-xylulose 5-phosphate <=> 2-C-Methyl-D-erythritol 4-phosphate. 2-C-Methyl-D-erythritol 4-phosphate + NADP+ <=> 1-Deoxy-D-xylulose 5-phosphate + NADPH + H+ (R05688, EC 1.1.1.267). Catalysed by 1-deoxy-D-xylulose-5-phosphate reductoisomerase: dxr (QPC17_03070).
3) 2-C-Methyl-D-erythritol 4-phosphate <=> 4-(Cytidine 5'-diphospho)-2-C-methyl-D-erythritol. 2-C-Methyl-D-erythritol 4-phosphate + CTP <=> 4-(Cytidine 5'-diphospho)-2-C-methyl-D-erythritol + Diphosphate (R05633, EC 2.7.7.60). Catalysed by 2-C-methyl-D-erythritol 4-phosphate cytidylyltransferase: QPC17_08200.
4) 4-(Cytidine 5'-diphospho)-2-C-methyl-D-erythritol <=> 2-Phospho-4-(cytidine 5'-diphospho)-2-C-methyl-D-erythritol. Reaction R05634.
5) 2-Phospho-4-(cytidine 5'-diphospho)-2-C-methyl-D-erythritol <=> 2-C-Methyl-D-erythritol 2,4-cyclodiphosphate. 2-Phospho-4-(cytidine 5'-diphospho)-2-C-methyl-D-erythritol <=> 2-C-Methyl-D-erythritol 2,4-cyclodiphosphate + CMP (R05637, EC 4.6.1.12). Catalysed by 2-C-methyl-D-erythritol 2,4-cyclodiphosphate synthase: ispF (QPC17_08195).
6) 2-C-Methyl-D-erythritol 2,4-cyclodiphosphate <=> 1-Hydroxy-2-methyl-2-butenyl 4-diphosphate. 2-C-Methyl-D-erythritol 2,4-cyclodiphosphate + 2 Reduced ferredoxin <=> 1-Hydroxy-2-methyl-2-butenyl 4-diphosphate + H2O + 2 Oxidized ferredoxin (R08689, EC 1.17.7.1). Catalysed by (E)-4-hydroxy-3-methylbut-2-enyl-diphosphate synthase: ispG (QPC17_03080). Alternatively: 1-Hydroxy-2-methyl-2-butenyl 4-diphosphate + H2O + Oxidized flavodoxin <=> 2-C-Methyl-D-erythritol 2,4-cyclodiphosphate + Reduced flavodoxin (R10859, EC 1.17.7.3). Catalysed by (E)-4-hydroxy-3-methylbut-2-enyl-diphosphate synthase: ispG.
7) 1-Hydroxy-2-methyl-2-butenyl 4-diphosphate <=> Isopentenyl diphosphate. Reaction R05884.
8) Isopentenyl diphosphate <=> Dimethylallyl diphosphate. Reaction R01123.

UDP-MurNAc biosynthesis, Fru-6P => UDP-MurNAc (module M00995, partly present):
1) D-Fructose 6-phosphate <=> D-Glucosamine 6-phosphate. Reaction R00768.
2) D-Glucosamine 6-phosphate <=> alpha-D-Glucosamine 1-phosphate. alpha-D-Glucosamine 1-phosphate <=> D-Glucosamine 6-phosphate (R02060, EC 5.4.2.10). Catalysed by phosphoglucosamine mutase: glmM (QPC17_02155).
3) alpha-D-Glucosamine 1-phosphate <=> N-Acetyl-alpha-D-glucosamine 1-phosphate. Acetyl-CoA + alpha-D-Glucosamine 1-phosphate <=> CoA + N-Acetyl-alpha-D-glucosamine 1-phosphate (R05332, EC 2.3.1.157). Catalysed by bifunctional UDP-N-acetylglucosamine pyrophosphorylase / glucosamine-1-phosphate N-acetyltransferase: QPC17_00965.
4) N-Acetyl-alpha-D-glucosamine 1-phosphate <=> UDP-N-acetyl-alpha-D-glucosamine. UTP + N-Acetyl-alpha-D-glucosamine 1-phosphate <=> Diphosphate + UDP-N-acetyl-alpha-D-glucosamine (R00416, EC 2.7.7.23). Catalysed by bifunctional UDP-N-acetylglucosamine pyrophosphorylase / glucosamine-1-phosphate N-acetyltransferase: QPC17_00965.
5) UDP-N-acetyl-alpha-D-glucosamine <=> UDP-N-acetyl-3-(1-carboxyvinyl)-D-glucosamine. Phosphoenolpyruvate + UDP-N-acetyl-alpha-D-glucosamine <=> UDP-N-acetyl-3-(1-carboxyvinyl)-D-glucosamine + Orthophosphate (R00660, EC 2.5.1.7). Catalysed by UDP-N-acetylglucosamine 1-carboxyvinyltransferase: murA (QPC17_05650).
6) UDP-N-acetyl-3-(1-carboxyvinyl)-D-glucosamine <=> UDP-N-acetylmuramate. UDP-N-acetylmuramate + NAD+ <=> UDP-N-acetyl-3-(1-carboxyvinyl)-D-glucosamine + NADH + H+ (R03191, EC 1.3.1.98). Catalysed by UDP-N-acetylmuramate dehydrogenase: QPC17_01845. Alternatively: UDP-N-acetylmuramate + NADP+ <=> UDP-N-acetyl-3-(1-carboxyvinyl)-D-glucosamine + NADPH + H+ (R03192, EC 1.3.1.98). Catalysed by UDP-N-acetylmuramate dehydrogenase: QPC17_01845.

Trehalose biosynthesis, D-glucose-1P => trehalose (module M00565, partly present):
1) D-Glucose 1-phosphate <=> ADP-glucose. ATP + D-Glucose 1-phosphate <=> Diphosphate + ADP-glucose (R00948, EC 2.7.7.27). Catalysed by glucose-1-phosphate adenylyltransferase: glgC (QPC17_04745).
2) ADP-glucose <=> Amylose. Reaction R02421.
3) Amylose <=> Starch (R02110, EC 2.4.1.18). Catalysed by 1,4-alpha-glucan branching enzyme: glgB (QPC17_06615).
4) Starch <=> Maltodextrin. Starch + n H2O <=> (n+1) Maltodextrin (R11261, EC 3.2.1.68). Catalysed by isoamylase: glgX (QPC17_03975), glgX (QPC17_06565).
5) Maltodextrin <=> 1-alpha-D-[(1->4)-alpha-D-Glucosyl](n-1)-alpha-D-glucopyranoside (R01824, EC 5.4.99.15). Catalysed by (1->4)-alpha-D-glucan 1-alpha-D-glucosylmutase: treY (QPC17_03970).
6) 1-alpha-D-[(1->4)-alpha-D-Glucosyl](n-1)-alpha-D-glucopyranoside <=> alpha,alpha-Trehalose. 1-alpha-D-[(1->4)-alpha-D-Glucosyl](n-1)-alpha-D-glucopyranoside + H2O <=> alpha,alpha-Trehalose + Maltodextrin (R11256, EC 3.2.1.141). Catalysed by maltooligosyltrehalose trehalohydrolase: treZ (QPC17_03965).

Pyrimidine deoxyribonucleotide biosynthesis, UDP => dTTP (module M00938, partly present):
1) UDP <=> dUDP. Reaction R02018 (nrdE, nrdF), as in step 7 of module M00053.
2) dUDP <=> dUTP. Reaction R02331 (ndk), as in step 8 of module M00053.
3) dUTP <=> dUMP. Reaction R02100.
4) dUMP <=> dTMP. dUMP + 5,10-Methylenetetrahydrofolate <=> Dihydrofolate + dTMP (R02101, EC 2.1.1.45). Catalysed by thymidylate synthase: QPC17_06480.
5) dTMP <=> dTDP. ATP + dTMP <=> ADP + dTDP (R02094, EC 2.7.4.9). Catalysed by dTMP kinase: tmk (QPC17_08260).
6) dTDP <=> dTTP. ATP + dTDP <=> ADP + dTTP (R02093, EC 2.7.4.6). Catalysed by nucleoside-diphosphate kinase: ndk.

Fatty acid biosynthesis, initiation (module M00082, partly present):
1) Acetyl-CoA <=> Malonyl-CoA. ATP + Acetyl-CoA + HCO3- <=> ADP + Orthophosphate + Malonyl-CoA (R00742, EC 6.4.1.2). Catalysed by acetyl-CoA/propionyl-CoA/long-chain acyl-CoA carboxylase, biotin carboxylase, biotin carboxyl carrier protein: QPC17_02515.
2) Malonyl-CoA <=> Malonyl-[acyl-carrier protein]. Malonyl-CoA + Acyl-carrier protein <=> CoA + Malonyl-[acyl-carrier protein] (R01626, EC 2.3.1.-). Catalysed by fatty acid synthase, bacteria type: QPC17_02525.
3) From the substrate of step 1: Acetyl-CoA <=> Acetyl-[acyl-carrier protein]. Acetyl-CoA + Acyl-carrier protein <=> CoA + Acetyl-[acyl-carrier protein] (R01624, EC 2.3.1.-). Catalysed by fatty acid synthase, bacteria type: QPC17_02525.
4) Acetyl-[acyl-carrier protein] + Malonyl-[acyl-carrier protein] <=> Acetoacetyl-[acp]. Reaction R04355 (QPC17_02525), as in step 1 of module M00083.

Adenine ribonucleotide degradation, AMP => Urate (module M00958, partly present):
1) AMP <=> IMP. Reaction R00181.
2) IMP <=> Inosine. IMP + H2O <=> Inosine + Orthophosphate (R01126, EC 3.1.3.5). Catalysed by 5'-nucleotidase: QPC17_07780, QPC17_08760; 5'-nucleotidase: QPC17_02750.
3) From the substrate of step 1: AMP <=> Adenosine. AMP + H2O <=> Adenosine + Orthophosphate (R00183, EC 3.1.3.5). Catalysed by 5'-nucleotidase: QPC17_07780, QPC17_08760; 5'-nucleotidase: QPC17_02750.
4) Adenosine <=> Inosine. Adenosine + H2O <=> Inosine + Ammonia (R01560, EC 3.5.4.4). Catalysed by adenosine deaminase: QPC17_01850; purine-nucleoside/S-methyl-5'-thioadenosine phosphorylase / adenosine deaminase: QPC17_03400.
5) Inosine <=> Hypoxanthine. Inosine + Orthophosphate <=> Hypoxanthine + alpha-D-Ribose 1-phosphate (R01863, EC 2.4.2.1). Catalysed by purine-nucleoside phosphorylase: QPC17_02615; purine-nucleoside phosphorylase: QPC17_05300; purine-nucleoside/S-methyl-5'-thioadenosine phosphorylase / adenosine deaminase: QPC17_03400.
6) Hypoxanthine <=> Xanthine. Reaction R01768 or R01769.
7) Xanthine <=> Urate. Reaction R02103 or R02107.

Pyrimidine ribonucleotide biosynthesis, UMP => UDP/UTP,CDP/CTP (module M00052, partly present):
1) UMP <=> UDP. ATP + UMP <=> ADP + UDP (R00158, EC 2.7.4.22). Catalysed by uridylate kinase: pyrH (QPC17_03045).
2) UDP <=> UTP. ATP + UDP <=> ADP + UTP (R00156, EC 2.7.4.6). Catalysed by nucleoside-diphosphate kinase: ndk.
3) UTP <=> CTP. Reaction R00571 or R00573.
4) CTP <=> CDP. ATP + CDP <=> ADP + CTP (R00570, EC 2.7.4.6). Catalysed by nucleoside-diphosphate kinase: ndk.

Pantothenate biosynthesis, valine/L-aspartate => pantothenate (module M00119, partly present):
1) L-Valine <=> 3-Methyl-2-oxobutanoic acid. Reaction R01214 (QPC17_06340), as in step 5 of module M00019.
2) 3-Methyl-2-oxobutanoic acid <=> 2-Dehydropantoate. Reaction R01226.
3) 2-Dehydropantoate <=> (R)-Pantoate. Reaction R02472.
4) New starting compound: L-Aspartate <=> beta-Alanine. L-Aspartate <=> beta-Alanine + CO2 (R00489, EC 4.1.1.11). Catalysed by aspartate 1-decarboxylase: QPC17_07270.
5) (R)-Pantoate + beta-Alanine <=> Pantothenate. ATP + (R)-Pantoate + beta-Alanine <=> AMP + Diphosphate + Pantothenate (R02473, EC 6.3.2.1). Catalysed by pantoate--beta-alanine ligase: panC (QPC17_07275).

Isoleucine biosynthesis, pyruvate => 2-oxobutanoate (module M00535, partly present):
1) Pyruvate <=> (R)-2-Methylmalate. Reaction R07399.
2) (R)-2-Methylmalate <=> 2-Methylmaleate. (R)-2-Methylmalate <=> 2-Methylmaleate + H2O (R03896, EC 4.2.1.35). Catalysed by 3-isopropylmalate/(R)-2-methylmalate dehydratase large subunit: leuC; 3-isopropylmalate/(R)-2-methylmalate dehydratase small subunit: leuD.
3) 2-Methylmaleate <=> D-erythro-3-Methylmalate. 2-Methylmaleate + H2O <=> D-erythro-3-Methylmalate (R03898, EC 4.2.1.35). Catalysed by 3-isopropylmalate/(R)-2-methylmalate dehydratase large subunit: leuC; 3-isopropylmalate/(R)-2-methylmalate dehydratase small subunit: leuD.
4) D-erythro-3-Methylmalate <=> 2-Oxobutanoate. 2-Oxobutanoate + CO2 + NADH + H+ <=> D-erythro-3-Methylmalate + NAD+ (R00994, EC 1.1.1.85). Catalysed by 3-isopropylmalate dehydrogenase: QPC17_06345.

Cysteine biosynthesis, methionine => cysteine (module M00609, partly present):
1) L-Methionine <=> S-Adenosyl-L-methionine. Orthophosphate + Diphosphate + S-Adenosyl-L-methionine <=> ATP + L-Methionine + H2O (R00177, EC 2.5.1.6). Catalysed by S-adenosylmethionine synthetase: metK (QPC17_00605), metK (QPC17_04260), metK (QPC17_06035).
2) S-Adenosyl-L-methionine <=> S-Adenosyl-L-homocysteine. Reaction R10404.
3) S-Adenosyl-L-homocysteine <=> S-Ribosyl-L-homocysteine. S-Adenosyl-L-homocysteine + H2O <=> S-Ribosyl-L-homocysteine + Adenine (R00194, EC 3.2.2.9). Catalysed by adenosylhomocysteine nucleosidase: mtnN (QPC17_09010).
4) S-Ribosyl-L-homocysteine <=> L-Homocysteine. S-Ribosyl-L-homocysteine <=> (S)-4,5-Dihydroxypentane-2,3-dione + L-Homocysteine (R01291, EC 4.4.1.21). Catalysed by S-ribosylhomocysteine lyase: QPC17_09015.
5) L-Homocysteine <=> L-Cystathionine. Reaction R10305.
6) L-Cystathionine <=> L-Cysteine. Reaction R01001.

Molybdenum cofactor biosynthesis, GTP => molybdenum cofactor (module M00880, partly present):
1) GTP <=> (8S)-3',8-Cyclo-7,8-dihydroguanosine 5'-triphosphate. GTP + S-Adenosyl-L-methionine + Reduced acceptor <=> (8S)-3',8-Cyclo-7,8-dihydroguanosine 5'-triphosphate + 5'-Deoxyadenosine + L-Methionine + Acceptor (R09394, EC 4.1.99.22). Catalysed by GTP 3',8-cyclase: moaA (QPC17_08405).
2) (8S)-3',8-Cyclo-7,8-dihydroguanosine 5'-triphosphate <=> Precursor Z. (8S)-3',8-Cyclo-7,8-dihydroguanosine 5'-triphosphate + H2O <=> Precursor Z + Diphosphate (R11372, EC 4.6.1.17). Catalysed by cyclic pyranopterin monophosphate synthase: moaC (QPC17_08415).
3) Precursor Z <=> Molybdopterin. Precursor Z + 2 Thiocarboxy-[sulfur-carrier protein] <=> Molybdopterin + 2 Sulfur-carrier protein (R09395, EC 2.8.1.12). Catalysed by molybdopterin synthase catalytic subunit: QPC17_08410.
4) Molybdopterin <=> Adenylated molybdopterin. Reaction R09726.
